Arachidonic acid metabolism in Erwinia amylovora (strain CFBP1430)
Subsystem of Path2Models BMID000000140828, a genome-scale metabolic model of Erwinia amylovora (strain CFBP1430). It holds 5 reactions and 6 genes.
The model assigns no subsystems; reactions are grouped by the KEGG pathway of their KEGG reaction, so a group may be only a fragment of its pathway. Arrows are two-way because the pipeline did not curate directions.

1. Glutathione: 15-HPETE oxidoreductase, EC 1.11.1.9
   15(S)-HPETE(1-) + 2 glutathione <-> glutathione disulfide(2-) + H2O + 15(S)-HETE(1-)  (intracellular)
   Genes: EAMY_1656

2. Glutathione: 5-HPETE oxidoreductase, EC 1.11.1.9
   2 glutathione + 5(S)-HPTE <-> glutathione disulfide(2-) + H2O + 5-hydroxy-6E,8Z,11Z,14Z-icosatetraenoate  (intracellular)
   Genes: EAMY_1656

3. Phosphatidylcholine 2-acylhydrolase, EC 3.1.1.4
   arachidonate + 1-acylglycerophosphocholine <-> a 1,2-diacyl-sn-glycero-3-phosphocholine + H2O  (intracellular)
   Genes: EAMY_0197

4. (5-Glutamyl)-peptide:amino-acid 5-glutamyltransferase, EC 2.3.2.2
   H(+) + an L-amino acid + leukotriene C4 <-> 5-L-glutamyl amino acid + leukotriene D4  (intracellular)
   Genes: EAMY_0493 or EAMY_0856 or EAMY_3478

5. R05055, EC 2.3.2.-, 2.3.2.2, 3.4.13.19, 3.4.14.6
   H2O + leukotriene D4 <-> leukotriene E4(1-) + glycine  (intracellular)
   Genes: MetaCyc_GCM3_3147_MONOMER

Genes: EAMY_1656, EAMY_0197, EAMY_0493, EAMY_0856, EAMY_3478, MetaCyc_GCM3_3147_MONOMER